2025-01-21-mbm-glucose-gf (C-CoMP-STC/GEM-mit1002): Glycolysis / Gluconeogenesis
Organism: an organism or community that the file does not name
14 reactions and 16 genes.
The model file names no subsystems; reactions are grouped by the subsystem or pathway that their identifiers have in BiGG, VMH, KEGG or MetaCyc, so a group may be only a fragment of its pathway.

1. ATP:pyruvate 2-O-phosphotransferase, EC 2.7.1.40
   ADP + Phosphoenolpyruvate + H+ → ATP + Pyruvate  (cytosol)
   Genes: 2326_gene

2. (S)-Lactate:NAD+ oxidoreductase, EC 1.1.1.27
   NAD + L-Lactate ⇌ NADH + Pyruvate + H+  (cytosol)
   Genes: (3221_gene and 3602_gene) or (3221_gene and 3602_gene)

3. pyruvate:thiamin diphosphate acetaldehydetransferase (decarboxylating), EC 4.1.1.1, 1.2.4.1, 2.2.1.6
   Pyruvate + TPP + H+ → CO2 + 2-Hydroxyethyl-ThPP  (cytosol)
   Genes: 488_gene or 487_gene

4. D-Glyceraldehyde-3-phosphate:NAD+ oxidoreductase(phosphorylating), EC 1.2.1.59, 1.2.1.12
   NAD + Phosphate + Glyceraldehyde3-phosphate ⇌ NADH + H+ + 1,3-Bisphospho-D-glycerate  (cytosol)
   Genes: 2318_gene

5. ATP:3-phospho-D-glycerate 1-phosphotransferase, EC 2.7.2.3
   ATP + 3-Phosphoglycerate ⇌ ADP + 1,3-Bisphospho-D-glycerate  (cytosol)
   Genes: 841_gene

6. 3-Phospho-D-glyceroyl phosphate phosphohydrolase, EC 3.6.1.7
   H2O + 1,3-Bisphospho-D-glycerate → Phosphate + H+ + 3-Phosphoglycerate  (cytosol)
   Genes: 272_gene

7. D-glyceraldehyde-3-phosphate aldose-ketose-isomerase, EC 5.3.1.1
   Glyceraldehyde3-phosphate ⇌ Glycerone-phosphate  (cytosol)
   Genes: 1791_gene

8. Ethanol:NAD+ oxidoreductase, EC 1.1.1.1, 1.1.1.71
   NAD + Ethanol ⇌ NADH + H+ + Acetaldehyde  (cytosol)
   Genes: 616_gene and 1394_gene

9. Acetaldehyde:NAD+ oxidoreductase, EC 1.2.1.3, 1.2.1.5
   H2O + NAD + Acetaldehyde → NADH + Acetate + 2 H+  (cytosol)
   Genes: 517_gene

10. Acetaldehyde:NADP+ oxidoreductase, EC 1.2.1.3, 1.2.1.4, 1.2.1.5
   H2O + NADP + Acetaldehyde → NADPH + Acetate + 2 H+  (cytosol)
   Genes: 2377_gene

11. alpha-D-Glucose 1-phosphate 1,6-phosphomutase, EC 5.4.2.5, 5.4.2.2
   Glucose-1-phosphate ⇌ D-glucose-6-phosphate  (cytosol)
   Genes: 1472_gene

12. D-glucose-6-phosphate aldose-ketose-isomerase, EC 5.3.1.9
   D-glucose-6-phosphate ⇌ D-fructose-6-phosphate  (cytosol)
   Genes: 2977_gene

13. D-glucose 1-epimerase, EC 5.1.3.3
   D-Glucose ⇌ beta-D-Glucose  (cytosol)
   Genes: 180_gene

14. phosphoglucose mutase, EC 5.4.2.2
   Glucose-1-phosphate ⇌ 6-O-phosphonato-alpha-D-glucopyranose  (cytosol)
   Genes: 1472_gene